Cardiolipin Biosynthesis CL(i-12:0/i-17:0/i-21:0/i-12:0) (SMP0052953, PW053861)

Organism: Homo sapiens
Category: Disease

Summary:
Cardiolipin (CL) is an important component of the inner mitochondrial membrane where it constitutes about 20% of the total lipid composition. It is essential for the optimal function of numerous enzymes that are involved in mitochondrial energy metabolism. (Wikipedia) Cardiolipin biosynthesis occurs mainly in the mitochondria, but there also exists an alternative synthesis route for CDP-diacylglycerol that takes place in the endoplasmic reticulum. This second route may supplement this pathway. All membrane-localized enzymes are coloured dark green in the image. First, dihydroxyacetone phosphate (or glycerone phosphate) from glycolysis is used by the cytosolic enzyme glycerol-3-phosphate dehydrogenase [NAD(+)] to synthesize sn-glycerol 3-phosphate. Second, the mitochondrial outer membrane enzyme glycerol-3-phosphate acyltransferase esterifies an acyl-group to the sn-1 position of sn-glycerol 3-phosphate to form 1-acyl-sn-glycerol 3-phosphate (lysophosphatidic acid or LPA). Third, the enzyme 1-acyl-sn-glycerol-3-phosphate acyltransferase converts LPA into phosphatidic acid (PA or 1,2-diacyl-sn-glycerol 3-phosphate) by esterifying an acyl-group to the sn-2 position of the glycerol backbone. PA is then transferred to the inner mitochondrial membrane to continue cardiolipin synthesis. Fourth, magnesium-dependent phosphatidate cytidylyltransferase catalyzes the conversion of PA into CDP-diacylglycerol. Fifth, CDP-diacylglycerol--glycerol-3-phosphate 3-phosphatidyltransferase synthesizes phosphatidylglycerophosphate (PGP). Sixth, phosphatidylglycerophosphatase and protein-tyrosine phosphatase dephosphorylates PGP to form phosphatidylglycerol (PG). Last, cardiolipin synthase catalyzes the synthesis of cardiolipin by transferring a phosphatidyl group from a second CDP-diacylglycerol to PG. It requires a divalent metal cation cofactor. Newly synthesized cardiolipins undergo remodeling, a process carried out by the enzyme tafazzin. A mutated tafazzin gene disrupts this post-synthetic remodeling and causes Barth syndrome (BTHS), an X-linked human disease (PMID: 16973164). BTHS patients seem to lack acyl specificity and consequently, many potential cardiolipin species can exist (PMID: 16226238).

Steps:
1. NADH + Dihydroxyacetone phosphate + Hydrogen Ion => NAD + Glycerol 3-phosphate; enzyme: Glycerol-3-phosphate dehydrogenase [NAD(+)], cytoplasmic (GPD1)
2. Isododecanoyl-CoA + Glycerol 3-phosphate => Coenzyme A + LPA(i-12:0/0:0); enzyme: Glycerol-3-phosphate acyltransferase 1, mitochondrial (GPAM)
3. LPA(i-12:0/0:0) + Isoheptadecanoyl-CoA => Coenzyme A + PA(i-12:0/i-17:0); enzyme: 1-acyl-sn-glycerol-3-phosphate acyltransferase epsilon (AGPAT5)
4. Cytidine triphosphate + PA(i-12:0/i-17:0) => CDP-DG(i-12:0/i-17:0) + Pyrophosphate; enzyme: Phosphatidate cytidylyltransferase 2 (CDS2); EC 2.7.7.41
5. CDP-DG(i-12:0/i-17:0) + Glycerol 3-phosphate => Cytidine monophosphate + PGP(i-12:0/i-17:0); enzyme: CDP-diacylglycerol--glycerol-3-phosphate 3-phosphatidyltransferase, mitochondrial (PGS1); EC 2.7.8.5
6. PGP(i-12:0/i-17:0) + Water => PG(i-12:0/i-17:0) + Phosphate; enzyme: Phosphatidylglycerophosphatase and protein-tyrosine phosphatase 1 (PTPMT1)
7. CDP-DG(i-21:0/i-12:0) + PG(i-12:0/i-17:0) => Cytidine monophosphate + CL(i-12:0/i-17:0/i-21:0/i-12:0); enzyme: Cardiolipin synthase (CRLS1)

Linked pathways:
Glycolysis via Dihydroxyacetone phosphate

Proteins:
Phosphatidate cytidylyltransferase 2 (CDS2, O95674); Cardiolipin synthase (CRLS1, Q9UJA2); CDP-diacylglycerol--glycerol-3-phosphate 3-phosphatidyltransferase, mitochondrial (PGS1, Q32NB8); Glycerol-3-phosphate acyltransferase 1, mitochondrial (GPAM, Q9HCL2); Glycerol-3-phosphate dehydrogenase [NAD(+)], cytoplasmic (GPD1, P21695); Phosphatidylglycerophosphatase and protein-tyrosine phosphatase 1 (PTPMT1, Q8WUK0); 1-acyl-sn-glycerol-3-phosphate acyltransferase epsilon (AGPAT5, Q9NUQ2)

Metabolites:
CDP-DG(i-12:0/i-17:0); CDP-DG(i-21:0/i-12:0); CL(i-12:0/i-17:0/i-21:0/i-12:0); Coenzyme A; Cytidine monophosphate; Cytidine triphosphate; Dihydroxyacetone phosphate; Glycerol 3-phosphate; Hydrogen Ion; Isododecanoyl-CoA; Isoheptadecanoyl-CoA; LPA(i-12:0/0:0); NAD; NADH; PA(i-12:0/i-17:0); PG(i-12:0/i-17:0); PGP(i-12:0/i-17:0); Phosphate; Pyrophosphate; Water

References:
PMID 16678169, PMID 21173190, PMID 22409430, PMID 18238778, PMID 16460752, PMID 24549054, PMID 7772607, PMID 14702039, PMID 17974005